Beta-alanine metabolism in Staphylococcus aureus subsp aureus 21333
Subsystem of AGORA2 Staphylococcus aureus subsp aureus 21333, a genome-scale metabolic model of Staphylococcus aureus subsp aureus 21333, version 2.01. It holds 4 reactions and 3 genes.

1. Aminobutyraldehyde Dehydrogenase (ABUTD), EC 1.2.1.-, 1.2.1.19, 1.2.1.3
   4-Aminobutanal + H2O + NAD+ => 4-Aminobutanoate + 2 H+ + NADH  (cytosol)
   Genes: SA21333_RS07095 or SA21333_RS07430

2. 4-Aminobutyraldehyde:nad[c]+ oxidoreductase (ABUTR), EC 1.2.1.3
   4-Aminobutanal + H2O + NADP+ <=> 4-Aminobutanoate + 2 H+ + NADPH  (cytosol)
   Genes: SA21333_RS07430 or SA21333_RS07095

3. Aspartate 1-Decarboxylase (ASP1DC), EC 4.1.1.11, 4.1.1.15
   L-aspartate + H+ => beta-alanine + CO2  (cytosol)
   Genes: 904767.3.1718.peg

4. Beta-Aminopropion Aldehyde:NAD+ Oxidoreductase (BAMPPALDOX)
   beta-Aminopropion aldehyde + H2O + NAD+ => beta-alanine + 2 H+ + NADH  (cytosol)
   Genes: SA21333_RS07095 or SA21333_RS07430

Genes: SA21333_RS07095, SA21333_RS07430, 904767.3.1718.peg